One subsystem of EMBL GEMs Butyrivibrio proteoclasticus P6B7, a genome-scale metabolic model of Butyrivibrio proteoclasticus P6B7: 3 reactions and 3 genes.
The model file names no subsystems; reactions are grouped by the subsystem or pathway that their identifiers have in BiGG, VMH, KEGG or MetaCyc, so a group may be only a fragment of its pathway.

reaction | equation | compartment | EC | gene rule | PMID
Isobutyryl-CoA mutase | Butanoyl-CoA <-> Isobutyryl-CoA | cytosol | 5.4.99.13 | - | -
Inositol 2-dehydrogenase | Myo-Inositol + NAD+ -> H+ + NADH + 2-Inosose | cytosol | 1.1.1.18 | WP_026651820.1 or WP_026653880.1 | -
Pyruvate,phosphate dikinase. | ATP + Phosphate + Pyruvate -> AMP + H+ + Phosphoenolpyruvate + Diphosphate | cytosol | 2.7.9.1 | WP_026652227.1 | -

Subsystem: Central Metabolism